Path2Models BMID000000141044: Reactions with no subsystem (part 4 of 5)
Organism: Acetobacter pasteurianus (strain NBRC 3283 / LMG 1513 / CCTM 1153)
732 reactions and 723 genes.

reaction | equation | compartment | EC | gene rule | PMID
MNXR32575_i | H2O + uroporphyrinogen III(8-) <=> hydroxymethylbilane | intracellular | 4.2.1.75 | MetaCyc_GI0T_798_MONOMER | -
MNXR61871_i | H2O + an alkylamine + an oxidized cytochrome c550 <=> NH4(+) + aldehyde + a reduced cytochrome c550 | intracellular | 1.4.2.- | MetaCyc_GI0T_454_MONOMER or MetaCyc_GI0T_457_MONOMER | -
MNXR20390_i | a [glycine-cleavage complex H protein] N6-aminomethyldihydrolipoyl-L-lysine + (6S)-5,6,7,8-tetrahydrofolate <=> a [glycine-cleavage complex H protein] N6-dihydrolipoyl-L-lysine + NH4(+) + (6R)-5,10-methylenetetrahydrofolate | intracellular | 2.1.2.10 | - | -
MNXR23378_i | H(+) + NADH(2-) + a [glycine-cleavage complex H protein] N6-lipoyl-L-lysine <=> a [glycine-cleavage complex H protein] N6-dihydrolipoyl-L-lysine + NAD(+) | intracellular | 1.8.1.4 | MetaCyc_GI0T_768_MONOMER or MetaCyc_GI0T_1217_MONOMER | -
MNXR21907_i | H(+) + NADH(2-) + keto-D-fructose <=> D-glucitol + NAD(+) | intracellular | 1.1.1.14 | MetaCyc_GI0T_2241_MONOMER or MetaCyc_GI0T_2243_MONOMER | -
MNXR21032_i | H(+) + NADH(2-) + (5-hydroxyindol-3-yl)acetaldehyde <=> NAD(+) + 5-hydroxytryptophol | intracellular | 1.1.1.1 | MetaCyc_GI0T_2896_MONOMER or MetaCyc_GI0T_2743_MONOMER or MetaCyc_GI0T_25_MONOMER or MetaCyc_GI0T_86_MONOMER or MetaCyc_GI0T_87_MONOMER or MetaCyc_GI0T_325_MONOMER or MetaCyc_GI0T_465_MONOMER or MetaCyc_GI0T_707_MONOMER or MetaCyc_GI0T_859_MONOMER or MetaCyc_GI0T_1272_MONOMER or MetaCyc_GI0T_1392_MONOMER or MetaCyc_GI0T_1564_MONOMER or MetaCyc_GI0T_2214_MONOMER or MetaCyc_GI0T_2326_MONOMER or MetaCyc_GI0T_2488_MONOMER | -
MNXR24110_i | H(+) + NADH(2-) + a [pyruvate dehydrogenase E2 protein] N6-lipoyl-L-lysine <=> a [pyruvate dehydrogenase E2 protein] N6-dihydrolipoyl-L-lysine + NAD(+) | intracellular | 1.8.1.4 | MetaCyc_GI0T_1219_MONOMER | -
MNXR24111_i | CoA + a [pyruvate dehydrogenase E2 protein] N6-S-acetyldihydrolipoyl-L-lysine <=> a [pyruvate dehydrogenase E2 protein] N6-dihydrolipoyl-L-lysine + acetyl-CoA(4-) | intracellular | 2.3.1.12 | MetaCyc_GI0T_1218_MONOMER or MetaCyc_GI0T_1219_MONOMER | -
MNXR22346_i | H2O + 3-[(3aS,4S,5R,7aS)-5-hydroxy-7a-methyl-1-oxo-octahydro-1H-inden-4-yl]-3-oxopropanoyl-CoA <=> H(+) + 3-[(3aS,4S,5R,7aS)-5-hydroxy-7a-methyl-1-oxo-octahydro-1H-indene-4-carboxylate + acetyl-CoA(4-) | intracellular | 3.1.2.- | - | -
MNXR37180_i | CoA + 1-O-acetylmaltose <=> acetyl-CoA(4-) + beta-maltose | intracellular | 2.3.1.79 | MetaCyc_GI0T_1584_MONOMER | -
MNXR39720_i | H2O + alpha-maltotriose <=> beta-maltose + alpha-D-glucose | intracellular | 3.2.1.20 | - | -
MNXR39730_i | beta-D-glucose + alpha-maltotetraose <=> alpha-maltotriose + beta-maltose | intracellular | 2.4.1.25 | - | -
MNXR39737_i | alpha-maltotriose + alpha-D-glucose 1-phosphate(2-) <=> alpha-maltotetraose + phosphate | intracellular | 2.4.1.1 | - | -
MNXR63884_i | H2O + limit dextrin <=> alpha-maltotetraose + a debranched limit dextrin | intracellular | 3.2.1.33 | MetaCyc_GI0T_2085_MONOMER | -
MNXR61972_i | ADP + alpha-D-glucose <=> ADP-D-glucose + alpha-D-glucose | intracellular | 2.4.1.21 | MetaCyc_GI0T_2084_MONOMER | -
MNXR63373_i | alpha-D-glucose <=> starch | intracellular | 2.4.1.18 | MetaCyc_GI0T_2083_MONOMER | -
MNXR61970_i | alpha-D-glucose <=> glycogen | intracellular | 2.4.1.18 | MetaCyc_GI0T_2083_MONOMER | -
MNXR61973_i | limit dextrin + alpha-D-glucose 1-phosphate(2-) <=> glycogen + phosphate | intracellular | 2.4.1.1 | - | -
MNXR22897_i | glycogen <=> a glucosylated glycogenin | intracellular | 2.4.1.18 | MetaCyc_GI0T_2083_MONOMER | -
MNXR63367_i | a glucosylated glycogenin + UDP <=> a glucosylated glycogenin + UDP-D-glucose(2-) | intracellular | 2.4.1.11 | MetaCyc_GI0T_2084_MONOMER | -
MNXR61900_i | H(+) + UDP + D-glucosyl-N-acylsphingosine <=> N-acylsphingosine + UDP-D-glucose(2-) | intracellular | 2.4.1.80 | MetaCyc_GI0T_395_MONOMER | -
MNXR63387_i | H(+) + UDP + D-glucosyl-N-acylsphingosine <=> UDP-D-glucose(2-) + a plant ceramide (I) | intracellular | 2.4.1.80 | MetaCyc_GI0T_395_MONOMER | -
MNXR63227_i | H2O + glycogen <=> linear maltodextrin | intracellular | 3.2.1.68 | MetaCyc_GI0T_2085_MONOMER | -
MNXR61690_i | alpha,alpha-trehalose + linear maltodextrin <=> a maltooligosyl-trehalose | intracellular | 3.2.1.141 | MetaCyc_GI0T_2082_MONOMER | -
MNXR61837_i | linear maltodextrin <=> a maltooligosyl-trehalose | intracellular | 5.4.99.15 | MetaCyc_GI0T_2081_MONOMER | -
MNXR13851_i | beta-D-glucose + alpha-D-glucose <=> alpha,alpha-trehalose + H2O | intracellular | 3.2.1.28 | MetaCyc_GI0T_1271_MONOMER | -
MNXR22870_i | H(+) + alpha,alpha-trehalose 6-phosphate(2-) + ADP <=> alpha-D-glucose 6-phosphate(2-) + ADP-D-glucose | intracellular | 2.4.1.- | MetaCyc_GI0T_234_MONOMER | -
MNXR61575_i | H(+) + alpha-D-glucose 6-phosphate(2-) + GDP-D-glucose <=> H(+) + GDP(2-) + alpha,alpha-trehalose 6-phosphate(2-) | intracellular | 2.4.1.36 | MetaCyc_GI0T_234_MONOMER | -
MNXR55552_i | H(+) + guanosine 3',5'-bis(diphosphate) + AMP <=> ATP + GDP(2-) | intracellular | 2.7.6.5 | MetaCyc_GI0T_645_MONOMER | -
MNXR63988_i | H2O + dGDP + an oxidized NrdH glutaredoxin-like protein <=> GDP(2-) + a reduced NrdH glutaredoxin-like protein | intracellular | 1.17.4.- | - | -
MNXR62119_i | CDP + an oxidized NrdH glutaredoxin-like protein <=> H2O + dCDP + a reduced NrdH glutaredoxin-like protein | intracellular | 1.17.4.- | - | -
MNXR63986_i | UDP + a reduced NrdH glutaredoxin-like protein <=> H2O + dUDP + an oxidized NrdH glutaredoxin-like protein | intracellular | 1.17.4.- | - | -
MNXR63987_i | H2O + dADP + an oxidized NrdH glutaredoxin-like protein <=> ADP + a reduced NrdH glutaredoxin-like protein | intracellular | 1.17.4.- | - | -
MNXR63875_i | a biotinylated [BCCP dimer] + malonyl-CoA <=> a carboxylated-biotinylated [BCCP dimer] + acetyl-CoA(4-) | intracellular | 6.4.1.2 | MetaCyc_GI0T_2613_MONOMER | -
MNXR26379_i | 2 H(+) + NADH(2-) + urate <=> 9H-xanthine + H2O + NAD(+) | intracellular | 1.17.1.4 | MetaCyc_GI0T_1290_MONOMER or MetaCyc_GI0T_1291_MONOMER or MetaCyc_GI0T_1292_MONOMER | -
MNXR5767_i | H(+) + NADH(2-) + oxalatosuccinate(3-) <=> D-threo-isocitrate(3-) + NAD(+) | intracellular | 1.1.1.-, 1.1.1.41 | MetaCyc_GI0T_625_MONOMER or MetaCyc_GI0T_1044_MONOMER | -
4-(phosphonooxy)threonine:NAD oxidoreductase | NADH(2-) + 3-ammonio-2-oxopropyl phosphate(1-) + CO(2) <=> 4-(phosphonooxy)-L-threonine + NAD(+) | intracellular | 1.1.1.262 | MetaCyc_GI0T_2182_MONOMER | -
MNXR62331_i | H(+) + NADH(2-) + bicarbonate + propanoyl-CoA <=> CoA + H2O + NAD(+) + (S)-methylmalonate semialdehyde | intracellular | 1.2.1.27 | - | -
RXN-14056 | (R)-methylmalonate-semialdehyde <=> (S)-methylmalonate semialdehyde | intracellular | - | - | -
RXN-13872 | NAD(+) <=> cyclic ADP-ribose: C15H20N5O13P2 + nicotinamide | intracellular | - | - | -
RXN-13873 | cyclic ADP-ribose: C15H20N5O13P2 + H2O <=> ADP-D-ribose + H(+) | intracellular | - | - | -
MNXR37261_i | H2O + NAD(+) + precorrin-3B <=> H(+) + NADH(2-) + precorrin-3A(7-) + dioxygen | intracellular | 1.14.13.83 | MetaCyc_GI0T_1458_MONOMER | -
MNXR22348_i | NADH(2-) + H2O <=> (6S)-6beta-hydroxy-1,4,5,6-tetrahydronicotinamide adenine dinucleotide | intracellular | - | - | -
MNXR24085_i | 2 H(+) + NADH(2-) + 5-chlorosalicylate + dioxygen <=> CO(2) + H2O + 4-chlorocatechol + NAD(+) | intracellular | 1.14.13.1 | MetaCyc_GI0T_2383_MONOMER | -
MNXR24084_i | 2 H(+) + NADH(2-) + 4-chlorosalicylate + dioxygen <=> CO(2) + H2O + 4-chlorocatechol + NAD(+) | intracellular | 1.14.13.1 | MetaCyc_GI0T_2383_MONOMER | -
MNXR62231_i | 2-Hydroxymuconate semialdehyde + CO(2) <=> H(+) + H(+) + 2-hydroxy-5-carboxymuconate-6-semialdehyde | intracellular | - | - | -
MNXR11510_i | 2 H(+) + urea-1-carboxylate + ADP + phosphate <=> urea + CO(2) + H2O + ATP | intracellular | 6.3.4.6 | MetaCyc_GI0T_1401_MONOMER | -
MNXR20389_i | glycine + a [glycine-cleavage complex H protein] N6-lipoyl-L-lysine <=> a [glycine-cleavage complex H protein] N6-aminomethyldihydrolipoyl-L-lysine + CO(2) | intracellular | 1.4.4.2 | - | -
MNXR24112_i | H(+) + pyruvate + a [pyruvate dehydrogenase E2 protein] N6-lipoyl-L-lysine <=> CO(2) + a [pyruvate dehydrogenase E2 protein] N6-S-acetyldihydrolipoyl-L-lysine | intracellular | 1.2.4.1 | MetaCyc_GI0T_594_MONOMER or MetaCyc_GI0T_595_MONOMER or MetaCyc_GI0T_1219_MONOMER or MetaCyc_GI0T_1220_MONOMER or MetaCyc_GI0T_2353_MONOMER | -
MNXR62612_i | Thiamine diphosphate + a [pyruvate dehydrogenase E2 protein] N6-S-acetyldihydrolipoyl-L-lysine <=> a [pyruvate dehydrogenase E2 protein] N6-lipoyl-L-lysine + 2-Hydroxyethyl-ThPP | intracellular | - | MetaCyc_GI0T_594_MONOMER or MetaCyc_GI0T_595_MONOMER or MetaCyc_GI0T_1219_MONOMER or MetaCyc_GI0T_1220_MONOMER or MetaCyc_GI0T_2353_MONOMER | -
2-Acetolactate pyruvate-lyase (carboxylating) | pyruvate + 2-Hydroxyethyl-ThPP <=> H(+) + 2-acetyllactate + Thiamine diphosphate | intracellular | 2.2.1.6 | APA01_03810 or APA01_19260 or APA01_19270 | -
MNXR57101_i | H(+) + AMP + Thiamine diphosphate <=> ATP + thiamine(1+) | intracellular | 2.7.6.2 | MetaCyc_GI0T_1673_MONOMER | -
MNXR5047_i | H2O + thiamine(1+) monophosphate(2-) <=> thiamine(1+) + phosphate | intracellular | 3.1.3.2 | MetaCyc_GI0T_1517_MONOMER | -
RXN-13824 | precorrin-6B + S-adenosyl-L-methionine <=> precorrin-7: C44H52N4O14 + S-adenosyl-L-homocysteine + CO(2) + 3 H(+) | intracellular | - | MetaCyc_GI0T_1453_MONOMER | -
MNXR37815_i | H(+) + S-adenosyl-L-homocysteine + cobalt-precorrin-3 <=> S-adenosyl-L-methionine + cobalt-precorrin-2 | intracellular | 2.1.1.151 | MetaCyc_GI0T_1456_MONOMER | -
MNXR63613_i | 4 H(+) + cobalt-precorrin-2 <=> precorrin-2(7-) + Co(2+) | intracellular | 4.99.1.3 | - | -
MNXR4115_i | H(+) + precorrin-3A(7-) + S-adenosyl-L-homocysteine <=> S-adenosyl-L-methionine + precorrin-2(7-) | intracellular | 2.1.1.130 | MetaCyc_GI0T_1456_MONOMER | -
MNXR6043_i | S-adenosyl-L-homocysteine + precorrin-2(7-) <=> S-adenosyl-L-methionine + precorrin-1(8-) | intracellular | 2.1.1.107 | MetaCyc_GI0T_2198_MONOMER | -
S-adenosyl-L-methionine:uroporphyrinogen-III C-methyltransferase | H(+) + S-adenosyl-L-homocysteine + precorrin-1(8-) <=> S-adenosyl-L-methionine + uroporphyrinogen III(8-) | intracellular | 2.1.1.107 | MetaCyc_GI0T_2198_MONOMER | -
MNXR49698_i | S-adenosyl-L-homocysteine + a methylated methyl acceptor <=> S-adenosyl-L-methionine + a demethylated methyl acceptor | intracellular | 2.1.1.- | - | -
MNXR24120_i | 2 H(+) + an epoxyqueuosine34 in tRNA + adenine + L-methionine zwitterion <=> a 7-aminomethyl-7-deazaguanosine34 in tRNA + S-adenosyl-L-methionine | intracellular | 2.4.99.17 | MetaCyc_GI0T_220_MONOMER | -
MNXR63854_i | 7-ammoniomethyl-7-deazaguanine + a guanine34 in tRNA <=> a 7-aminomethyl-7-deazaguanosine34 in tRNA + guanine | intracellular | 2.4.2.29 | MetaCyc_GI0T_219_MONOMER | -
MNXR24172_i | H2O + guanosine <=> aldehydo-D-ribose + guanine | intracellular | 3.2.2.1 | - | -
MNXR5507_i | H2O + cytidine <=> aldehydo-D-ribose + cytosine | intracellular | 3.2.2.- | - | -
MNXR6175_i | H2O + uridine <=> uracil + aldehydo-D-ribose | intracellular | 3.2.2.3 | - | -
MNXR20082_i | H2O + adenosine <=> adenine + aldehydo-D-ribose | intracellular | 3.2.2.7 | - | -
MNXR22786_i | H(+) + ribose-1-arsenate + dihydrolipoate <=> lipoate + aldehydo-D-ribose + arsenite(1-) | intracellular | - | MetaCyc_GI0T_2935_MONOMER or MetaCyc_GI0T_2944_MONOMER or MetaCyc_GI0T_2366_MONOMER | -
MNXR24255_i | beta-D-ribose <=> aldehydo-D-ribose | intracellular | - | - | -
MNXR24137_i | uracil + an AP(apurinic or apyrimidinic) site created by glycosylic bond cleavage <=> a DNA with uracil | intracellular | 3.2.2.27 | MetaCyc_GI0T_85_MONOMER | -
R02961 | H(+) + DNA-6-Methyl-Amino-Purines + S-adenosyl-L-homocysteine <=> DNA-Adenines + S-adenosyl-L-methionine | intracellular | 2.1.1.72 | MetaCyc_GI0T_1136_MONOMER | -
MNXR61481_i | H(+) + S-adenosyl-L-homocysteine + a DNA-N4-methylcytosine <=> DNA-Cytosines + S-adenosyl-L-methionine | intracellular | 2.1.1.113 | MetaCyc_GI0T_1136_MONOMER | -
MNXR24277_i | S-adenosyl-L-homocysteine + a methylated ribosomal protein L11 <=> S-adenosyl-L-methionine + a non-methylated ribosomal protein L11 | intracellular | - | MetaCyc_GI0T_1046_MONOMER | -
MNXR37816_i | H(+) + S-adenosyl-L-methionine + cobalt-precorrin-3 <=> S-adenosyl-L-homocysteine + cobalt-precorrin-4 | intracellular | 2.1.1.131 | MetaCyc_GI0T_1455_MONOMER | -
MNXR37817_i | S-adenosyl-L-homocysteine + cobalt-precorrin-5A <=> S-adenosyl-L-methionine + cobalt-precorrin-4 | intracellular | 2.1.1.133 | MetaCyc_GI0T_1451_MONOMER | -
MNXR36765_i | 2 H(+) + precorrin-4(8-) + S-adenosyl-L-homocysteine <=> S-adenosyl-L-methionine + precorrin-3B | intracellular | 2.1.1.131 | MetaCyc_GI0T_1455_MONOMER | -
S-Adenosyl-L-methionine:unsaturated-phospholipid methyltransferase (cyclizing) | H(+) + S-adenosyl-L-homocysteine + a phospholipid cyclopropane fatty acid <=> a phospholipid olefinic fatty acid + S-adenosyl-L-methionine | intracellular | 2.1.1.79 | MetaCyc_GI0T_998_MONOMER | -
MNXR57541_i | H(+) + S-adenosyl-L-homocysteine + N1-methylguanine9 in tRNA <=> guanine9 in tRNA + S-adenosyl-L-methionine | intracellular | 2.1.1.221 | MetaCyc_GI0T_1717_MONOMER | -
MNXR57540_i | H(+) + S-adenosyl-L-homocysteine + N1-methylguanine37 in tRNA <=> guanine37 in tRNA + S-adenosyl-L-methionine | intracellular | 2.1.1.228 | MetaCyc_GI0T_1717_MONOMER | -
MNXR19361_i | H(+) + S-adenosyl-L-homocysteine + a protein L-β-isoaspartate α-methyl ester <=> S-adenosyl-L-methionine + a [protein]-L-β-isoaspartate | intracellular | 2.1.1.77 | MetaCyc_GI0T_1246_MONOMER | -
MNXR64212_i | H(+) + S-adenosyl-L-homocysteine + a tRNA containing 5-methyluridine54 <=> S-adenosyl-L-methionine + a tRNA uridine54 | intracellular | 2.1.1.35 | MetaCyc_GI0T_1657_MONOMER | -
RXN-13826 | precorrin-7: C44H52N4O14 + S-adenosyl-L-methionine <=> precorrin-8X(7-) + S-adenosyl-L-homocysteine + 2 H(+) | intracellular | - | MetaCyc_GI0T_1453_MONOMER | -
MNXR23710_i | H(+) + S-adenosyl-L-homocysteine + menaquinol-6 <=> S-adenosyl-L-methionine + demethylmenaquinol-6 | intracellular | 2.1.1.163 | MetaCyc_GI0T_1237_MONOMER | -
MNXR32316_i | H(+) + S-adenosyl-L-homocysteine + acetate + precorrin-6A <=> precorrin-5(8-) + S-adenosyl-L-methionine + H2O | intracellular | 2.1.1.152 | - | -
MNXR23690_i | H(+) + menaquinone-7 + S-adenosyl-L-homocysteine <=> demethylmenaquinone-7 + S-adenosyl-L-methionine | intracellular | 2.1.1.163 | MetaCyc_GI0T_1237_MONOMER | -
MNXR710_i | H(+) + S-adenosyl-L-homocysteine + menaquinol-8 <=> S-adenosyl-L-methionine + 2-demethylmenaquinol-8 | intracellular | 2.1.1.163 | MetaCyc_GI0T_1237_MONOMER | -
MNXR24845_i | S-adenosyl-L-homocysteine + N7-methylguanine46 in tRNA <=> guanine46 in tRNA + S-adenosyl-L-methionine | intracellular | 2.1.1.33 | MetaCyc_GI0T_294_MONOMER | -
MNXR61936_i | 2 H(+) + NADH(2-) + sirohydrochlorin <=> H(+) + precorrin-2(7-) + NAD(+) | intracellular | 1.3.1.76 | MetaCyc_GI0T_2198_MONOMER | -
MNXR61473_i | H(+) + NADH(2-) + a [lipoyl-carrier protein] N6-lipoyl-L-lysine <=> a [lipoyl-carrier protein] N6-dihydrolipoyl-L-lysine + NAD(+) | intracellular | 1.8.1.4 | MetaCyc_GI0T_768_MONOMER or MetaCyc_GI0T_1217_MONOMER | -
Secondary_alcohol:NAD+ oxidoreductase | H(+) + NADH(2-) + ketone <=> a secondary alcohol + NAD(+) | intracellular | 1.1.1.1, 1.1.1.- | MetaCyc_GI0T_2896_MONOMER or MetaCyc_GI0T_2743_MONOMER or MetaCyc_GI0T_25_MONOMER or MetaCyc_GI0T_86_MONOMER or MetaCyc_GI0T_87_MONOMER or MetaCyc_GI0T_325_MONOMER or MetaCyc_GI0T_465_MONOMER or MetaCyc_GI0T_707_MONOMER or MetaCyc_GI0T_859_MONOMER or MetaCyc_GI0T_1272_MONOMER or MetaCyc_GI0T_1392_MONOMER or MetaCyc_GI0T_1564_MONOMER or MetaCyc_GI0T_2214_MONOMER or MetaCyc_GI0T_2326_MONOMER or MetaCyc_GI0T_2488_MONOMER | -
MNXR22917_i | H(+) + NADH(2-) + a [2-oxoglutarate dehydrogenase E2 protein] N6-lipoyl-L-lysine <=> a [2-oxoglutarate dehydrogenase E2 protein] N6-dihydrolipoyl-L-lysine + NAD(+) | intracellular | 1.8.1.4 | MetaCyc_GI0T_766_MONOMER or MetaCyc_GI0T_767_MONOMER | -
MNXR62693_i | 4 H(+) + NADH(2-) + 3-oxocholest-4-en-26-oate <=> 3-oxocholest-4-en-26-al + H2O + NAD(+) | intracellular | 1.2.1.- | - | -
MNXR62694_i | H(+) + NADH(2-) + dioxygen + 3-oxocholest-4-en-26-ol <=> 3-oxocholest-4-en-26-al + 2 H2O + NAD(+) | intracellular | 1.1.1.- | - | -
MNXR21100_i | H(+) + NADH(2-) + 3-methoxy-4-hydroxyphenylglycolaldehyde <=> 3-methoxy-4-hydroxyphenylglycol + NAD(+) | intracellular | 1.1.1.1 | MetaCyc_GI0T_2896_MONOMER or MetaCyc_GI0T_2743_MONOMER or MetaCyc_GI0T_25_MONOMER or MetaCyc_GI0T_86_MONOMER or MetaCyc_GI0T_87_MONOMER or MetaCyc_GI0T_325_MONOMER or MetaCyc_GI0T_465_MONOMER or MetaCyc_GI0T_707_MONOMER or MetaCyc_GI0T_859_MONOMER or MetaCyc_GI0T_1272_MONOMER or MetaCyc_GI0T_1392_MONOMER or MetaCyc_GI0T_1564_MONOMER or MetaCyc_GI0T_2214_MONOMER or MetaCyc_GI0T_2326_MONOMER or MetaCyc_GI0T_2488_MONOMER | -
MNXR22918_i | H(+) + NADH(2-) + an [apo BCAA dehydrogenase E2 protein] N6-lipoyl-L-lysine <=> an [apo BCAA dehydrogenase E2 protein] N6-dihydrolipoyl-L-lysine + NAD(+) | intracellular | 1.8.1.4 | - | -
MNXR24053_i | CO(2) + Cl(-) + protoanemonin <=> (2-chloro-5-oxo-2,5-dihydro-2-furyl)acetate | intracellular | - | - | -
MNXR13050_i | H2O + (2-chloro-5-oxo-2,5-dihydro-2-furyl)acetate <=> 2 H(+) + Cl(-) + maleylacetate | intracellular | - | - | -
MNXR63219_i | H(+) + a 2(R)-hydroperoxy fatty acid <=> CO(2) + H2O + fatty aldehyde | intracellular | - | - | -
MNXR22886_i | H(+) + 3-methyl-2-oxobutanoate <=> CO(2) + isobutyraldehyde | intracellular | 4.1.1.72 | MetaCyc_GI0T_2353_MONOMER | -
MNXR22349_i | NADH(2-) + H2O <=> (6R)-6beta-hydroxy-1,4,5,6-tetrahydronicotinamide adenine dinucleotide | intracellular | - | - | -
RXN-13991 | a 7,8-dihydroxy-long-chain acyl-[acp]: + dioxygen + a reduced flavodoxin <=> 7-oxoheptanoyl-[acyl-carrier-protein]: + an n-alkanal + 2 H2O + an oxidized flavodoxin | intracellular | - | - | -
RXN-13836 | a 7-hydroxy-long-chain acyl-[acp]: + a reduced flavodoxin + dioxygen <=> a 7,8-dihydroxy-long-chain acyl-[acp]: + an oxidized flavodoxin + H2O | intracellular | - | - | -
MNXR22393_i | 3 H(+) + L-threonate + oxalate(2-) <=> hydrogen peroxide + dehydroascorbate (bicyclic form) | intracellular | - | - | -
MNXR22392_i | H(+) + H2O + L-dehydroascorbate <=> dehydroascorbate (bicyclic form) | intracellular | - | - | -
MNXR22391_i | H(+) + 2,3-diketogulonate <=> dehydroascorbate (bicyclic form) | intracellular | - | - | -
MNXR22397_i | 3 H(+) + cyclic-2,3-O-oxalyl-L-threonate <=> dehydroascorbate (bicyclic form) | intracellular | - | - | -
MNXR62056_i | succinate(2-) + oxalyl-CoA(5-) <=> oxalate(2-) + succinyl-CoA | intracellular | 2.8.3.2 | - | -
MNXR61879_i | H(+) + CoA + N(2)-(3-carboxylatopropionyl)-L-arginine(1-) <=> L-argininium(1+) + succinyl-CoA | intracellular | 2.3.1.109 | - | -
MNXR64196_i | H2O + (S)-2,3,4,5-tetrahydrodipicolinate(2-) + succinyl-CoA <=> CoA + L-2-succinylamino-6-oxoheptanedioate(3-) | intracellular | 2.3.1.117 | MetaCyc_GI0T_669_MONOMER | -
MNXR61980_i | CoA + O-succinyl-L-homoserinate(1-) <=> L-homoserine zwitterion + succinyl-CoA | intracellular | 2.3.1.46 | - | -
MNXR64187_i | ADP + phosphate + succinyl-CoA <=> CoA + succinate(2-) + ATP | intracellular | 6.2.1.5 | - | -
MNXR52112_i | succinate(2-) + a menaquinone <=> a menaquinol + fumarate(2-) | intracellular | 1.3.5.4 | MetaCyc_GI0T_33_MONOMER | -
MNXR52452_i | a menaquinol + oxaloacetate <=> a menaquinone + (S)-malate | intracellular | 1.1.5.4 | MetaCyc_GI0T_1157_MONOMER | -
MNXR63934_i | protoporphyrinogen(2-) + 3 a menaquinone <=> 3 a menaquinol + Protoporphyrin | intracellular | 1.3.5.3 | - | -
MNXR37177_i | a quinone + (S)-malate <=> a quinol + oxaloacetate | intracellular | 1.1.5.4 | MetaCyc_GI0T_111_MONOMER or MetaCyc_GI0T_1157_MONOMER | -
MNXR61478_i | H2O + oxaloacetate + propanoyl-CoA <=> H(+) + CoA + (2S,3S)-2-methylcitrate(3-) | intracellular | 2.3.3.5 | MetaCyc_GI0T_360_MONOMER | -
MNXR33677_i | (Z)-but-2-ene-1,2,3-tricarboxylate + H2O <=> (2S,3S)-2-methylcitrate(3-) | intracellular | 4.2.1.79 | MetaCyc_GI0T_359_MONOMER | -
MNXR34061_i | H2O + trans-2-methylaconitate <=> (2S,3S)-2-methylcitrate(3-) | intracellular | 4.2.1.117 | MetaCyc_GI0T_359_MONOMER | -
MNXR22505_i | L-canavanine + fumarate(2-) <=> canavaninosuccinate | intracellular | 4.3.2.1 | MetaCyc_GI0T_865_MONOMER | -
MNXR21510_i | H(+) + a 3-oxo-pimelyl-[acp] methyl ester + NADPH <=> a 3R-hydroxypimelyl-[acp] methyl ester + NADP(+) | intracellular | 1.1.1.100 | MetaCyc_GI0T_1177_MONOMER | -
MNXR21511_i | a 3R-hydroxypimelyl-[acp] methyl ester <=> an enoylpimelyl-[acp] methyl ester + H2O | intracellular | 4.2.1.59 | - | -
MNXR24381_i | a (1'-hydroxy-3',5'-dioxo-2'-(3''-oxobutanoyl)cyclohexyl)-3,5-dioxohexanethioate-[PKS-acp] + NADPH <=> a (1',5'-dihydroxy-3'-oxo-2'-(3''-oxobutanoyl)cyclohexyl)-3,5-dioxohexanethioate-[PKS-acp] + NADP(+) | intracellular | 1.3.1.- | MetaCyc_GI0T_238_MONOMER or MetaCyc_GI0T_723_MONOMER | -
MNXR20331_i | H(+) + a trans-2-enoyl-[acyl-carrier protein] + NADPH <=> NADP(+) + a 2,3,4-saturated fatty acyl-[acp] | intracellular | 1.3.1.10 | - | -
MNXR64058_i | H(+) + a cis,cis-delta5,17-3-oxo-C36:2-[acp] + NADPH <=> a cis,cis-delta5,17-3-hydroxyC36:2[acp] + NADP(+) | intracellular | 1.1.1.100 | MetaCyc_GI0T_1177_MONOMER | -
RXN-14050 | 1-pyrroline-3-hydroxy-5-carboxylate + NADP(+) + 2 H2O <=> NADPH + H(+) + 4-hydroxy-L-glutamate: C5H8NO5 | intracellular | - | MetaCyc_GI0T_705_MONOMER | -
MNXR19616_i | H(+) + NADPH + a 3-oxoacyl-[acp] <=> NADP(+) + a (3R)-3-hydroxyacyl-[acyl-carrier protein] | intracellular | 1.1.1.100 | MetaCyc_GI0T_1177_MONOMER | -
MNXR19611_i | H2O + a trans-2-enoyl-[acyl-carrier protein] <=> a (3R)-3-hydroxyacyl-[acyl-carrier protein] | intracellular | 4.2.1.59 | - | -
MNXR64025_i | H(+) + a cis,cis-delta17,35-3-oxo-C54:2-[acp] + NADPH <=> a cis,cis-delta17,35-3-hydroxyC54:2-[acp] + NADP(+) | intracellular | 1.1.1.100 | MetaCyc_GI0T_1177_MONOMER | -
MNXR64024_i | H(+) + a cis,cis-delta5,23-3-oxo-C42:2-[acp] + NADPH <=> a cis,cis-delta5,23-3-hydroxyC42:2-[acp] + NADP(+) | intracellular | 1.1.1.100 | MetaCyc_GI0T_1177_MONOMER | -
MNXR23871_i | H(+) + NADPH + a 3-oxo-decanoyl-[acp] <=> NADP(+) + an (R)-3-hydroxydecanoyl-[acp] | intracellular | 1.1.1.100 | MetaCyc_GI0T_1177_MONOMER | -
MNXR20342_i | H2O + a trans-Δ2-decenoyl-[acp] <=> an (R)-3-hydroxydecanoyl-[acp] | intracellular | 4.2.1.59 | - | -
MNXR64017_i | H(+) + a cis,cis-delta15,33-3-oxo-C52:2-[acp] + NADPH <=> a cis,cis-delta15,33-3-hydroxy C52:2-[acp] + NADP(+) | intracellular | 1.1.1.100 | MetaCyc_GI0T_1177_MONOMER | -
MNXR64037_i | H(+) + a cis,cis-delta9,21-3-oxo-C40:2-[acp] + NADPH <=> a cis,cis-delta9,21-3-hydroxyC40:2-[acp] + NADP(+) | intracellular | 1.1.1.100 | MetaCyc_GI0T_1177_MONOMER | -
MNXR21792_i | a DsrC protein with an intramolecular disulfide bond <=> a DsrC sulfur carrier protein | intracellular | - | - | -
MNXR21790_i | 3 H2O + [DsrC] persulfide <=> HSO(3)(-) + a DsrC sulfur carrier protein | intracellular | 1.8.99.1 | MetaCyc_GI0T_1167_MONOMER | -
MNXR63944_i | H(+) + thioredoxin disulfide + HSO(3)(-) + hydrogen sulfide <=> thioredoxin + trioxidosulfanidosulfate(1-) | intracellular | 2.8.1.- | MetaCyc_GI0T_378_MONOMER or MetaCyc_GI0T_1196_MONOMER | -
MNXR61474_i | thioredoxin + a protein-L-methionine-(R)-S-oxide <=> thioredoxin disulfide + H2O + L-methionine zwitterion | intracellular | 1.8.4.12 | MetaCyc_GI0T_440_MONOMER | -
MNXR61744_i | H2O + a protein with N-terminal methionine <=> L-methionine zwitterion + a peptide | intracellular | 3.4.11.18 | MetaCyc_GI0T_278_MONOMER | -
MNXR63596_i | thioredoxin + a protein-L-methionine-(S)-S-oxide <=> thioredoxin disulfide + H2O + L-methionine zwitterion | intracellular | 1.8.4.11 | MetaCyc_GI0T_440_MONOMER or MetaCyc_GI0T_1242_MONOMER | -
MNXR5040_i | thioredoxin + hydrogen peroxide <=> thioredoxin disulfide + 2 H2O | intracellular | 1.11.1.16 | MetaCyc_GI0T_913_MONOMER | -
MNXR64198_i | thioredoxin <=> thioredoxin disulfide + 2 e(-) | intracellular | - | - | -
2'-Deoxyribonucleoside diphosphate:oxidized-thioredoxin 2'-oxidoreductase | thioredoxin + ribonucleoside diphosphate <=> thioredoxin disulfide + H2O + 2'-deoxyribonucleoside diphosphate | intracellular | 1.17.4.1 | MetaCyc_GI0T_1062_MONOMER or MetaCyc_GI0T_1063_MONOMER | -
MNXR61747_i | L-proline + a peptide <=> a L-prolyl peptide + H2O | intracellular | 3.4.11.5 | MetaCyc_GI0T_1833_MONOMER | -
MNXR61806_i | H2O + peptidoglycan <=> N-acetylmuramate + a peptide | intracellular | 3.4.24.32, 3.5.1.28 | MetaCyc_GI0T_1988_MONOMER | -
MNXR61739_i | H2O + a peptide <=> an L-amino acid + a peptide | intracellular | 3.4.11.1, 3.4.11.14, 3.4.11.16, 3.4.11.9, 3.4.16.5, 3.4.17.1, 3.4.17.18, 3.4.17.19 | MetaCyc_GI0T_97_MONOMER or MetaCyc_GI0T_366_MONOMER or MetaCyc_GI0T_721_MONOMER or MetaCyc_GI0T_1045_MONOMER | -
MNXR61741_i | H2O + protein polypeptide chain <=> an L-amino acid + a peptide | intracellular | 3.4.11.-, 3.4.11.13, 3.4.11.22, 3.4.11.23 | MetaCyc_GI0T_366_MONOMER | -
MNXR61958_i | 5-L-glutamyl amino acid + a peptide <=> a (5-L-glutamyl)-L-peptide + an L-amino acid | intracellular | 2.3.2.2 | MetaCyc_GI0T_43_MONOMER or MetaCyc_GI0T_277_MONOMER or MetaCyc_GI0T_1300_MONOMER | -
MNXR61786_i | H2O + a peptide with a leader sequence <=> a leader sequence + a peptide | intracellular | 3.4.21.89 | MetaCyc_GI0T_647_MONOMER | -
MNXR61742_i | protein polypeptide chain <=> a peptide | intracellular | 3.4.11.15, 3.4.11.20, 3.4.11.21, 3.4.11.3, 3.4.11.6, 3.4.18.1, 3.4.21.-, 3.4.21.1, 3.4.21.10, 3.4.21.100, 3.4.21.102, 3.4.21.103, 3.4.21.106, 3.4.21.107, 3.4.21.108, 3.4.21.109, 3.4.21.112, 3.4.21.117, 3.4.21.118, 3.4.21.12, 3.4.21.19, 3.4.21.2, 3.4.21.20, 3.4.21.25, 3.4.21.26, 3.4.21.3, 3.4.21.34, 3.4.21.35, 3.4.21.36, 3.4.21.37, 3.4.21.39, 3.4.21.4, 3.4.21.48, 3.4.21.49, 3.4.21.50, 3.4.21.53, 3.4.21.57, 3.4.21.59, 3.4.21.61, 3.4.21.62, 3.4.21.63, 3.4.21.64, 3.4.21.65, 3.4.21.66, 3.4.21.67, 3.4.21.70, 3.4.21.71, 3.4.21.76, 3.4.21.78, 3.4.21.79, 3.4.21.80, 3.4.21.81, 3.4.21.82, 3.4.21.90, 3.4.21.91, 3.4.21.92, 3.4.21.93, 3.4.21.94, 3.4.21.96, 3.4.21.97, 3.4.21.99, 3.4.22.1, 3.4.22.10, 3.4.22.15, 3.4.22.16, 3.4.22.2, 3.4.22.25, 3.4.22.27, 3.4.22.3, 3.4.22.30, 3.4.22.31, 3.4.22.32, 3.4.22.33, 3.4.22.34, 3.4.22.35, 3.4.22.37, 3.4.22.38, 3.4.22.39, 3.4.22.41, 3.4.22.42, 3.4.22.43, 3.4.22.44, 3.4.22.46, 3.4.22.47, 3.4.22.48, 3.4.22.50, 3.4.22.51, 3.4.22.52, 3.4.22.6, 3.4.22.67, 3.4.22.7, 3.4.22.8, 3.4.23.1, 3.4.23.12, 3.4.23.16, 3.4.23.18, 3.4.23.19, 3.4.23.2, 3.4.23.20, 3.4.23.21, 3.4.23.22, 3.4.23.23, 3.4.23.24, 3.4.23.25, 3.4.23.26, 3.4.23.28, 3.4.23.29, 3.4.23.3, 3.4.23.30, 3.4.23.31, 3.4.23.32, 3.4.23.34, 3.4.23.40, 3.4.23.41, 3.4.23.42, 3.4.23.44, 3.4.23.47, 3.4.23.49, 3.4.23.5, 3.4.24.1, 3.4.24.11, 3.4.24.12, 3.4.24.15, 3.4.24.17, 3.4.24.18, 3.4.24.20, 3.4.24.21, 3.4.24.22, 3.4.24.23, 3.4.24.24, 3.4.24.25, 3.4.24.26, 3.4.24.27, 3.4.24.28, 3.4.24.29, 3.4.24.30, 3.4.24.31, 3.4.24.33, 3.4.24.34, 3.4.24.35, 3.4.24.36, 3.4.24.37, 3.4.24.38, 3.4.24.39, 3.4.24.40, 3.4.24.41, 3.4.24.42, 3.4.24.43, 3.4.24.44, 3.4.24.45, 3.4.24.46, 3.4.24.47, 3.4.24.48, 3.4.24.49, 3.4.24.50, 3.4.24.51, 3.4.24.52, 3.4.24.53, 3.4.24.54, 3.4.24.6, 3.4.24.60, 3.4.24.61, 3.4.24.62, 3.4.24.63, 3.4.24.65, 3.4.24.66, 3.4.24.67, 3.4.24.69, 3.4.24.72, 3.4.24.73, 3.4.24.74, 3.4.24.78, 3.4.24.81, 3.4.24.83, 3.4.24.85, 3.4.25.1, 5.3.4.1 | MetaCyc_GI0T_3016_MONOMER or MetaCyc_GI0T_1649_MONOMER | -
MNXR61807_i | H2O + protein polypeptide chain <=> a peptide | intracellular | 3.4.24.-, 3.4.24.55, 3.4.24.76, 3.4.24.77 | MetaCyc_GI0T_3016_MONOMER | -
MNXR61783_i | oligopeptide <=> a peptide | intracellular | 3.4.21.83, 3.4.24.16, 3.4.24.70 | MetaCyc_GI0T_3016_MONOMER | -
MNXR61809_i | H2O + a O-sialoglycoprotein <=> a peptide | intracellular | 3.4.24.57 | MetaCyc_GI0T_796_MONOMER | -
MNXR23192_i | H(+) + HSO(3)(-) <=> HSO(3)(-) | intracellular | - | - | -
MNXR21811_i | 3 H2O + [DsrC] persulfide <=> HSO(3)(-) + a DsrC protein with an intramolecular disulfide bond | intracellular | 1.8.99.1 | MetaCyc_GI0T_1167_MONOMER | -
phenyl acetate acetylhydrolase | H2O + phenyl acetate <=> H(+) + acetate + phenol | intracellular | 3.1.1.2 | MetaCyc_GI0T_2799_MONOMER or MetaCyc_GI0T_1403_MONOMER or MetaCyc_GI0T_1870_MONOMER or MetaCyc_GI0T_2200_MONOMER | -
MNXR21031_i | (5-hydroxyindol-3-yl)acetaldehyde + L-cysteine zwitterion <=> 5-hydroxyindole thiazolidine carboxylate + H2O | intracellular | - | - | -
MNXR63856_i | sn-glycerol 1-phosphate(2-) + a diacylglycerol prolipoprotein <=> a prolipoprotein + sn-glycerol 3-phosphate(2-) | intracellular | - | MetaCyc_GI0T_2303_MONOMER | -